Folate metabolism in Staphylococcus aureus M0029
Subsystem of AGORA2 Staphylococcus aureus M0029, a genome-scale metabolic model of Staphylococcus aureus M0029, version 2.01. It holds 24 reactions and 18 genes.

1. 4-amino-4-deoxychorismate synthase, EC 2.6.1.85
   chorismate + L-glutamine → 4-amino-4-deoxychorismate + L-glutamate  (cytosol)
   Genes: 1157005.3.196_21.peg or 1157005.3.197_22.peg

2. 4-aminobenzoate synthase, EC 4.1.3.38
   4-amino-4-deoxychorismate → 4-Aminobenzoate + proton + Pyruvate  (cytosol)
   Genes: 1157005.3.197_22.peg or 1157005.3.198.peg

3. dihydropteroate synthase, EC 2.5.1.15
   2-Amino-4-hydroxy-6-hydroxymethyl-7,8-dihydropteridine + 4-Aminobenzoate → Dihydropteroate + Water  (cytosol)
   Genes: SWE_RS17580

4. dihydrofolate synthase, EC 6.3.2.12
   ATP + Dihydropteroate + L-glutamate → ADP + 7,8-Dihydrofolate + proton + hydrogenphosphate  (cytosol)
   Genes: 1157005.3.1115_11_19.peg

5. dihydrofolate reductase, EC 1.5.1.3
   7,8-Dihydrofolate + Nicotinamide adenine dinucleotide phosphate ⇌ Folate + Nicotinamide adenine dinucleotide phosphate - reduced  (cytosol)
   Genes: SWE_RS08515

6. Dihydrofolate Reductase, EC 1.5.1.3
   7,8-Dihydrofolate + proton + Nicotinamide adenine dinucleotide phosphate - reduced ⇌ Nicotinamide adenine dinucleotide phosphate + 5,6,7,8-Tetrahydrofolate  (cytosol)
   Genes: 1157005.3.880_12.peg

7. TetrahydrofolateL-glutamate gamma-ligase (ADP-forming), EC 6.3.2.17
   ATP + L-glutamate + 5,6,7,8-Tetrahydrofolate → ADP + proton + hydrogenphosphate + Tetrahydrofolyl-[Glu](2)  (cytosol)
   Genes: 1157005.3.1115_11_19.peg

8. Formate-Tetrahydrofolate Ligase, EC 6.3.2.17
   ATP + Formate + 5,6,7,8-Tetrahydrofolate → 10-Formyltetrahydrofolate + ADP + hydrogenphosphate  (cytosol)
   Genes: SWE_RS09980

9. Folylpolyglutamate Synthetase (10Fthf), EC 6.3.2.17
   10-Formyltetrahydrofolate + ATP + 4 L-glutamate → 10-formyltetrahydrofolate-[Glu](5) + ADP + 3 Water + proton + hydrogenphosphate  (cytosol)
   Genes: SWE_RS09645 and SWE_RS09645

10. Methenyltetrahydrofolate Cyclohydrolase, EC 3.5.4.9
   Water + 5,10-Methenyltetrahydrofolate ⇌ 10-Formyltetrahydrofolate + proton  (cytosol)
   Genes: SWE_RS09980 or (SWE_RS06720 and SWE_RS06720)

11. dihydropteroate synthase, EC 2.5.1.15
   2-Amino-4-hydroxy-6-hydroxymethyl-7,8-dihydropteridine diphosphate + 4-Aminobenzoate → Dihydropteroate + Diphosphate  (cytosol)
   Genes: 1157005.3.2677.peg

12. alkaline phosphatase (Dihydroneopterin), EC 3.1.3.1
   7,8-dihydroneopterin 3-triphosphate(4-) + 3 Water → Dihydroneopterin + 2 proton + 3 hydrogenphosphate  (cytosol)
   Genes: SWE_RS14800

13. dihydroneopterin aldolase, EC 4.1.2.25
   Dihydroneopterin → 2-Amino-4-hydroxy-6-hydroxymethyl-7,8-dihydropteridine + glycolaldehyde  (cytosol)
   Genes: 1157005.3.2678_7.peg

14. 2-amino-4-hydroxy-6-hydroxymethyldihydropteridine diphosphokinase, EC 2.7.6.3
   2-Amino-4-hydroxy-6-hydroxymethyl-7,8-dihydropteridine + ATP → 2-Amino-4-hydroxy-6-hydroxymethyl-7,8-dihydropteridine diphosphate + AMP + proton  (cytosol)
   Genes: 1157005.3.2679.peg

15. Meso-diaminopimelate D-dehydrogenase, EC 1.4.1.16
   meso-2,6-Diaminoheptanedioate + Water + Nicotinamide adenine dinucleotide phosphate ⇌ proton + L-2-Amino-6-oxopimelate + Nicotinamide adenine dinucleotide phosphate - reduced + Ammonium  (cytosol)
   Genes: 1157005.3.855.peg

16. Dihydroneopterin triphosphate pyrophosphatase, EC 3.6.1.-
   7,8-dihydroneopterin 3-triphosphate(4-) + Water → Dihydroneopterin monophosphate + proton + Diphosphate  (cytosol)

17. Dihydroneopterin monophosphate dephosphorylase, EC 3.6.1.-
   Dihydroneopterin monophosphate + Water → Dihydroneopterin + hydrogenphosphate  (cytosol)

18. 5-Formethyltetrahydrofolate Cyclo-Ligase, EC 6.3.3.2
   5-formyltetrahydrofolate(2-) + ATP → ADP + 5,10-Methenyltetrahydrofolate + hydrogenphosphate  (cytosol)
   Genes: SWE_RS09110

19. Methylenetetrahydrofolate Dehydrogenase (NADP), EC 1.5.1.5
   5,10-Methylenetetrahydrofolate + Nicotinamide adenine dinucleotide phosphate ⇌ 5,10-Methenyltetrahydrofolate + Nicotinamide adenine dinucleotide phosphate - reduced  (cytosol)
   Genes: SWE_RS06720 and SWE_RS06720

20. methylenetetrahydrofolate reductase NADPH2, EC 1.5.1.20
   5-Methyltetrahydrofolate + Nicotinamide adenine dinucleotide phosphate ⇌ 2 proton + 5,10-Methylenetetrahydrofolate + Nicotinamide adenine dinucleotide phosphate - reduced  (cytosol)
   Genes: SWE_RS16925

21. GTP 7, 8-8, 9-Dihydrolase, EC 3.5.4.16
   GTP + Water → Formamidopyrimidine nucleoside triphosphate  (cytosol)
   Genes: SWE_RS04395

22. Formamidopyrimidine Nucleoside Triphosphate 7, 8-8, 9-Dihydrolase, EC 3.5.4.16
   Formamidopyrimidine nucleoside triphosphate + Water → 2,5-Diaminopyrimidine nucleoside triphosphate + Formate + proton  (cytosol)
   Genes: SWE_RS04395

23. GTP 7, 8-8, 9-Dihydrolase, EC 3.5.4.16
   2,5-Diaminopyrimidine nucleoside triphosphate → 2,5-Diamino-6-(5-triphosphoryl-3,4-trihydroxy-2-oxopentyl)- amino-4-oxopyrimidine  (cytosol)
   Genes: SWE_RS04395

24. 2-Amino-4-Hydroxy-6- (Erythro-1, 2, 3-Trihydroxypropyl) Dihydropteridine Triphosphate 7, 8-8, 9-Dihydrolase, EC 3.5.4.16
   7,8-dihydroneopterin 3-triphosphate(4-) + Water → 2,5-Diamino-6-(5-triphosphoryl-3,4-trihydroxy-2-oxopentyl)- amino-4-oxopyrimidine  (cytosol)
   Genes: SWE_RS04395

Genes: 1157005.3.197_22.peg, 1157005.3.198.peg, 1157005.3.196_21.peg, SWE_RS14800, 1157005.3.855.peg, SWE_RS08515, 1157005.3.880_12.peg, 1157005.3.1115_11_19.peg, 1157005.3.2678_7.peg, SWE_RS17580, 1157005.3.2677.peg, SWE_RS09645, SWE_RS09110, SWE_RS09980, 1157005.3.2679.peg, SWE_RS16925, SWE_RS06720, SWE_RS04395